One subsystem of C_difficile_630 (cumbof/muODE), a genome-scale metabolic model of an organism or community that the file does not name: 14 reactions and 9 genes.

1. CTP: 2-C-Methyl-D-erythritol 4-phosphate cytidylyltransferase, EC 2.7.7.60
   CTP + 2-C-methyl-D-erythritol4-phosphate <=> PPi + 4--cytidine5-diphospho-2-C-methyl-D-erythritol  (cytosol)
   Genes: NC_009089_1_50
   KEGG R05633; MetaNetX MNXR96807

2. ATP:4-(Cytidine 5'-diphospho)-2-C-methyl-D-erythritol 2-phosphotransferase, EC 2.7.1.148
   ATP + 4--cytidine5-diphospho-2-C-methyl-D-erythritol => H+ + ADP + 2-phospho-4--cytidine5-diphospho-2-C-methyl-D-erythritol  (cytosol)
   Genes: NC_009089_1_3698
   KEGG R05634; MetaNetX MNXR96558

3. 2-Phospho-4-(cytidine 5'-diphospho)-2-C-methyl-D-erythritol CMP-lyase (cyclizing), EC 4.6.1.12
   2-phospho-4--cytidine5-diphospho-2-C-methyl-D-erythritol => CMP + 2-C-methyl-D-erythritol2-4-cyclodiphosphate  (cytosol)
   Genes: NC_009089_1_51
   KEGG R05637; MetaNetX MNXR101424

4. (E)-4-hydroxy-3-methylbut-2-en-1-yl-diphosphate:protein-disulfide, EC 1.17.7.1
   2-C-methyl-D-erythritol2-4-cyclodiphosphate + Protein dithiol => H2O + 1-Hydroxy-2-methyl-2-butenyl 4-diphosphate + Protein disulfide  (cytosol)
   Genes: NC_009089_1_2212

5. isopentenyl-diphosphate:NAD(P)+ oxidoreductase, EC 1.17.7.4
   H+ + NADPH + 1-Hydroxy-2-methyl-2-butenyl 4-diphosphate => H2O + NADP + Isopentenyldiphosphate  (cytosol)
   Genes: NC_009089_1_1882

6. Isopentenyl-diphosphate delta3-delta2-isomerase, EC 5.3.3.2
   Isopentenyldiphosphate <=> DMAPP  (cytosol)
   KEGG R01123; MetaNetX MNXR100796

7. 1-hydroxy-2-methyl-2-(E)-butenyl 4-diphosphate reductase (dmpp), EC 1.17.7.4
   H2O + NAD + DMAPP => H+ + NADH + 1-Hydroxy-2-methyl-2-butenyl 4-diphosphate  (cytosol)
   Genes: NC_009089_1_1882

8. dimethyallyl diphosphate:NADP+ oxidoreductase, EC 1.17.7.4
   H+ + NADPH + 1-Hydroxy-2-methyl-2-butenyl 4-diphosphate => H2O + NADP + DMAPP  (cytosol)
   Genes: NC_009089_1_1882

9. isopentenyl-diphosphate:NAD+ oxidoreductase, EC 1.17.7.4
   H+ + NADH + 1-Hydroxy-2-methyl-2-butenyl 4-diphosphate => H2O + NAD + Isopentenyldiphosphate  (cytosol)
   Genes: NC_009089_1_1882

10. (E)-4-hydroxy-3-methylbut-2-enyl-diphosphate synthase, EC 1.17.7.3
   2 H+ + 2-C-methyl-D-erythritol2-4-cyclodiphosphate + 2 Reducedferredoxin => H2O + 1-Hydroxy-2-methyl-2-butenyl 4-diphosphate + 2 Oxidizedferredoxin  (cytosol)
   Genes: NC_009089_1_2212

11. 1-Deoxy-D-xylulose-5-phosphate pyruvate-lyase (carboxylating), EC 2.2.1.7
   H+ + Pyruvate + Glyceraldehyde3-phosphate => CO2 + 1-deoxy-D-xylulose5-phosphate  (cytosol)
   Genes: NC_009089_1_1239
   KEGG R05636; MetaNetX MNXR97831

12. 1-Deoxy-D-xylulose-5-phosphate isomeroreductase, EC 1.1.1.267
   NADP + 2-C-methyl-D-erythritol4-phosphate <=> H+ + NADPH + 1-deoxy-D-xylulose5-phosphate  (cytosol)
   Genes: NC_009089_1_2214 or NC_009089_1_2502
   KEGG R05688; MetaNetX MNXR97830

13. dTDP-4-amino-4,6-dideoxy-D-glucose acetyltransferase, EC 4.6.1.12
   Acetyl-CoA + dTDP-4-amino-4,6-dideoxy-D-galactose => H+ + CoA + dTDP-4-acetamido-4,6-dideoxy-D-galactose  (cytosol)
   Genes: NC_009089_1_1213 or NC_009089_1_51
   KEGG R10142; MetaNetX MNXR104757

14. Isopentenyl phosphate isomerase, EC 5.3.3.2
   Isopentenyl phosphate <=> DMAP  (cytosol)

Genes: NC_009089_1_50, NC_009089_1_3698, NC_009089_1_1239, NC_009089_1_51, NC_009089_1_2214, NC_009089_1_2502, NC_009089_1_1882, NC_009089_1_2212, NC_009089_1_1213

Subsystem: methylerythritol phosphate pathway II